89093.5 (emmamglass/ProbioticsAndWomensHealth): Starch and sucrose metabolism
Organism: Ignavigranum ruoffiae
9 reactions and 14 genes.
The model file names no subsystems; reactions are grouped by the subsystem or pathway that their identifiers have in BiGG, VMH, KEGG or MetaCyc, so a group may be only a fragment of its pathway.
The model names genes by KEGG entries, such as carc:NY10_2051. These are probably homologs, not this organism's own genes.

- Maltose + Protein N-pros-phosphohistidine <-> maltose-6-phosphate + Protein histidine in the cytosol. Protein-N(pai)-phosphohistidine:sugar N(pai)-phosphotransferase (EC 2.7.1.69), encoded by carc:NY10_2051 or efl:EF62_0417 or ene:ENT_00800 or adc:FOC79_01535.
- H2O + maltose-6-phosphate <-> ALPHA-D-GLUCOSE + 6-O-phosphonato-alpha-D-glucopyranose in the cytosol. Maltose-6'-phosphate 6-phosphoglucohydrolase (EC 3.2.1.122), encoded by avs:AWM76_09830.
- Trehalose 6-phosphate + H2O <-> ALPHA-D-GLUCOSE + 6-O-phosphonato-alpha-D-glucopyranose in the cytosol. Alpha,Alpha-Trehalose-6-Phosphate Phosphoglucohydrolase (EC 3.2.1.122), encoded by adc:FOC79_04155 or avs:AWM76_09830.
- H2O + Sucrose <-> ALPHA-D-GLUCOSE + FRUCTOSE in the cytosol. R06088 (EC 3.2.1.20, 3.2.1.26, 3.2.1.48), encoded by dpm:FNV33_05750.
- FRUCTOSE + ATP <-> ADP + H+ + 6-O-phosphonato-beta-D-fructofuranose in the cytosol. Hexokinase (EC 2.7.1.1, 2.7.1.4), encoded by carc:NY10_2265.
- Sucrose + Protein N-pros-phosphohistidine <-> 6-Phosphosucrose + Protein histidine in the cytosol. R06212 (EC 2.7.1.69), encoded by eha:Ethha_0827 or ega:AL523_16890 or aun:AWM73_08095.
- H2O + 6-Phosphosucrose <-> D-glucose-6-phosphate + D-Fructose in the cytosol. Beta-Fructofuranosidase (EC 3.2.1.26), encoded by dpm:FNV33_05750.
- TRHL + Protein N-pros-phosphohistidine <-> Trehalose 6-phosphate + Protein histidine in the cytosol. rxn11965 (EC 2.7.1.69), encoded by aui:APT62_00945 or adc:FOC79_01535 or cpas:Clopa_0496.
- beta-D-Glucose 1-phosphate <-> beta-D-Glucose 6-phosphate in the cytosol. beta-D-Glucose 1-phosphate 1,6-phosphomutase (EC 5.4.2.6), encoded by aur:HMPREF9243_0303.